One subsystem of AGORA 1.03 Pseudomonas putida F1, a genome-scale metabolic model of Pseudomonas putida F1: 37 reactions and 37 genes.

1. Cobinamide adenyltransferase, EC 2.5.1.17
   ATP + Cobinamide + H+ <-> Adenosyl cobinamide + triphosphate(5-)  (cytosol)
   Genes: g.1033.peg.3348

2. Adenosyl cobinamide kinase, EC 2.7.1.156
   Adenosyl cobinamide + ATP -> Adenosyl cobinamide phosphate + ADP + H+  (cytosol)
   Genes: g.1033.peg.3721

3. Adenosyl cobinamide phosphate guanyltransferase, EC 2.7.7.62
   Adenosyl cobinamide phosphate + GTP + H+ -> Adenosine-GDP-cobinamide + Diphosphate  (cytosol)
   Genes: 351746.4.peg.3988

4. Adenosylcobalamin 5-phosphate synthase, EC 2.7.8.26
   Adenosine-GDP-cobinamide + N1-(alpha-D-ribosyl)-5,6-dimethylbenzimidazole -> Adenosylcobalamin + GMP + H+  (cytosol)
   Genes: 351746.4.peg.3985

5. Adenosyl cobinamide kinase (GTP)
   Adenosyl cobinamide + GTP -> Adenosyl cobinamide phosphate + GDP + H+  (cytosol)
   Genes: g.1033.peg.3721

6. Oxygen Independent coproporphyrinogen-III oxidase, EC 1.3.98.3, 1.3.99.22
   2 S-Adenosyl-L-methionine + Coproporphyrinogen III -> 2 CO2 + 2 5-Deoxyadenosine + 2 L-methionine + Protoporphyrinogen IX  (cytosol)
   Genes: g.1033.peg.133

7. alpha-ribazole 5-phosphate phosphatase, EC 3.1.3.73
   N1-(5-Phospho-alpha-D-ribosyl)-5,6-dimethylbenzimidazole + H2O -> phosphate + N1-(alpha-D-ribosyl)-5,6-dimethylbenzimidazole  (cytosol)
   Genes: g.1033.peg.3601

8. threonine-phosphate decarboxylase
   H+ + L-Threonine O-3-phosphate -> D-1-Aminopropan-2-ol O-phosphate + CO2  (cytosol)
   Genes: g.1033.peg.3938

9. adenosylcobinamide-phosphate synthase, EC 6.3.1.10
   adenosyl-cobyric acid + D-1-Aminopropan-2-ol O-phosphate + ATP -> Adenosyl cobinamide phosphate + ADP + H+ + phosphate  (cytosol)
   Genes: 351746.4.peg.3991

10. S adenosyl L methionine uroporphyrinogen III C methyltransferase
   S-Adenosyl-L-methionine + Uroporphyrinogen III <-> S-Adenosyl-L-homocysteine + H+ + Precorrin 1  (cytosol)
   Genes: g.1033.peg.487 or g.1033.peg.2813

11. S adenosyl L methionine precorrin 1 C methyltransferase
   S-Adenosyl-L-methionine + Precorrin 1 <-> S-Adenosyl-L-homocysteine + dihydrosirohydrochlorin  (cytosol)
   Genes: g.1033.peg.487 or g.1033.peg.2813

12. precorrin-2 C20-methyltransferase, EC 2.1.1.130
   S-Adenosyl-L-methionine + dihydrosirohydrochlorin -> S-Adenosyl-L-homocysteine + H+ + Precorrin 3 A  (cytosol)
   Genes: g.1033.peg.4378

13. Cobalamin biosynthesis protein CobG
   H+ + 0.5 O2 + Precorrin 3 A <-> Precorrin 3B  (cytosol)
   Genes: g.1033.peg.4618

14. precorrin-3B C17-methyltransferase, EC 2.1.1.131
   S-Adenosyl-L-methionine + Precorrin 3B -> S-Adenosyl-L-homocysteine + 3 H+ + Precorrin 4  (cytosol)
   Genes: g.1033.peg.4132

15. precorrin-4 C11-methyltransferase, EC 2.1.1.133
   S-Adenosyl-L-methionine + Precorrin 4 -> S-Adenosyl-L-homocysteine + H+ + Precorrin 5  (cytosol)
   Genes: g.1033.peg.1714

16. Precorrin 5 <=> Precorrin 6X, EC 2.1.1.152
   S-Adenosyl-L-methionine + H2O + Precorrin 5 -> acetate + S-Adenosyl-L-homocysteine + H+ + Precorrin 6A  (cytosol)
   Genes: g.1033.peg.1231

17. precorrin-6A reductase, EC 1.3.1.54
   H+ + NADPH + Precorrin 6A -> NADP+ + Precorrin 6B  (cytosol)
   Genes: g.1033.peg.4055

18. precorrin-6Y C5,15-methyltransferase (decarboxylating), EC 2.1.1.132
   2 S-Adenosyl-L-methionine + Precorrin 6B -> 2 S-Adenosyl-L-homocysteine + CO2 + 2 H+ + Precorrin 8  (cytosol)
   Genes: g.1033.peg.4894 or g.1033.peg.4894

19. precorrin-8X methylmutase, EC 5.4.99.61
   H+ + Precorrin 8 -> Hydrogenobyrinate  (cytosol)
   Genes: g.1033.peg.4541 or (g.1033.peg.4893 or g.1033.peg.1202)

20. Hydrogenobyrinate  <=> Hydrogenobyrinate a,c diamide
   2 ATP + 2 L-glutamine + H2O + Hydrogenobyrinate -> 2 ADP + 2 L-glutamate(1-) + H+ + Hydrogenobyrinate a,c diamide + Diphosphate  (cytosol)
   Genes: g.1033.peg.3149

21. cobaltochelatase, EC 6.6.1.2
   ATP + Co2+ + H2O + Hydrogenobyrinate a,c diamide -> ADP + Cob(II)yrinate a,c diamide + 3 H+ + phosphate  (cytosol)
   Genes: 351746.4.peg.2230 or 351746.4.peg.2232 or 351746.4.peg.2233

22. cob(II)yrinic acid a,c-diamide reductase
   2 Cob(II)yrinate a,c diamide + NADH -> 2 Cob(I)yrinate a,c diamide + H+ + NAD+  (cytosol)
   Genes: 351746.4.peg.3994 or 351746.4.peg.4321

23. cob(I)yrinic acid a,c-diamide adenosyltransferase, EC 2.5.1.17
   ATP + Cob(I)yrinate a,c diamide + H+ -> Adenosyl cobyrinate diamide + triphosphate(5-)  (cytosol)
   Genes: 351746.4.peg.3994 or 351746.4.peg.4321

24. adenosylcobyric acid synthase (glutamine-hydrolysing), EC 6.3.5.10
   Adenosyl cobyrinate diamide + 4 ATP + 4 L-glutamine + 4 H2O -> adenosyl-cobyric acid + 4 ADP + 4 L-glutamate(1-) + 4 H+ + 4 phosphate  (cytosol)
   Genes: 351746.4.peg.3989

25. adenosylcobinamide-phosphate synthase, EC 6.3.1.10
   adenosyl-cobyric acid + 1-Aminopropan-2-ol + ATP -> Adenosyl cobinamide + ADP + H+ + phosphate  (cytosol)
   Genes: g.1033.peg.3068

26. sirohydrochlorin cobaltochelatase, EC 4.99.1.3
   Co2+ + dihydrosirohydrochlorin -> cobalt-precorrin 2 + 3 H+  (cytosol)
   Genes: 351746.4.peg.1810

27. precorrin-2 C20-methyltransferase, EC 2.1.1.151
   S-Adenosyl-L-methionine + cobalt-precorrin 2 -> S-Adenosyl-L-homocysteine + cobalt-precorrin 3 + H+  (cytosol)
   Genes: 351746.4.peg.4648

28. precorrin-3B C17-methyltransferase, EC 2.1.1.131
   S-Adenosyl-L-methionine + cobalt-precorrin 3 -> S-Adenosyl-L-homocysteine + cobalt-precorrin 4  (cytosol)
   Genes: 351746.4.peg.4647

29. precorrin-4 C11-methyltransferase, EC 2.1.1.133
   S-Adenosyl-L-methionine + cobalt-precorrin 4 -> S-Adenosyl-L-homocysteine + cobalt-precorrin 5 + H+  (cytosol)
   Genes: 351746.4.peg.2314

30. Precorrin-5 C1-methyltransferase, step 1
   cobalt-precorrin 5 + H2O -> acetaldehyde + Cobalt-precorrin-5b + H+  (cytosol)
   Genes: g.1033.peg.4132

31. Precorrin-5 C1-methyltransferase, step 2
   S-Adenosyl-L-methionine + Cobalt-precorrin-5b -> S-Adenosyl-L-homocysteine + cobalt-precorrin 6  (cytosol)
   Genes: g.1033.peg.4225

32. precorrin-6A reductase, EC 1.3.1.54
   cobalt-precorrin 6 + H+ + NADPH -> cobalt-dihydro-precorrin 6 + NADP+  (cytosol)
   Genes: 351746.4.peg.4653

33. precorrin-6Y C5,15-methyltransferase (decarboxylating), EC 2.1.1.132
   2 S-Adenosyl-L-methionine + cobalt-dihydro-precorrin 6 -> 2 S-Adenosyl-L-homocysteine + CO2 + cobalt-precorrin 8 + H+  (cytosol)
   Genes: 351746.4.peg.4651

34. precorrin-8X methylmutase, EC 5.4.99.60
   cobalt-precorrin 8 <-> Cobyrinate  (cytosol)
   Genes: 351746.4.peg.4649

35. Cob(II)yrinate a,c-diamide synthase (glutamine-hydrolysing)
   2 ATP + Cobyrinate + 2 L-glutamine + H2O -> 2 ADP + Cob(II)yrinate a,c diamide + 2 L-glutamate(1-) + H+ + Diphosphate  (cytosol)
   Genes: 351746.4.peg.3993

36. sirohydrochlorin dehydrogenase (NAD), EC 1.3.1.76
   dihydrosirohydrochlorin + NAD+ -> H+ + NADH + sirohydrochlorin  (cytosol)
   Genes: unknown gene

37. sirohydrochlorin ferrochelatase, EC 4.99.1.4
   Fe2+ + sirohydrochlorin -> 3 H+ + Siroheme  (cytosol)
   Genes: g.1033.peg.487

Genes: 351746.4.peg.3988, g.1033.peg.3068, 351746.4.peg.3991, 351746.4.peg.3989, g.1033.peg.3721, 351746.4.peg.3985, g.1033.peg.3348, 351746.4.peg.2230, 351746.4.peg.2232, 351746.4.peg.2233, 351746.4.peg.4648, 351746.4.peg.4647, 351746.4.peg.2314, g.1033.peg.4132, g.1033.peg.4225, 351746.4.peg.4651, 351746.4.peg.4653, 351746.4.peg.4649, g.1033.peg.133, 351746.4.peg.3994, 351746.4.peg.4321, 351746.4.peg.3993, g.1033.peg.487, g.1033.peg.2813, g.1033.peg.1714, g.1033.peg.4378, g.1033.peg.4055, g.1033.peg.4894, g.1033.peg.4541, g.1033.peg.4893, g.1033.peg.1202, g.1033.peg.4618, g.1033.peg.1231, g.1033.peg.3149, g.1033.peg.3601, 351746.4.peg.1810, g.1033.peg.3938

Subsystem: Vitamin B12 metabolism